One subsystem of Path2Models BMID000000140237, a genome-scale metabolic model of Campylobacter jejuni subsp. jejuni serotype HS:41 (strain ICDCCJ07001): 17 reactions and 9 genes.
The model assigns no subsystems; reactions are grouped by the KEGG pathway of their KEGG reaction, so a group may be only a fragment of its pathway. Arrows are two-way because the pipeline did not curate directions.

1. 5,10-methylenetetrahydrofolate,NADPH:dUMP C-methyltransferase, EC 2.1.1.148
   H(+) + (6R)-5,10-methylenetetrahydrofolate + dUMP + NADPH <-> dTMP + NADP(+) + (6S)-5,6,7,8-tetrahydrofolate  (intracellular)
   Genes: ICDCCJ_22
   KEGG R06613

2. 5-methyltetrahydrofolate:NADP+ oxidoreductase, EC 1.5.1.20, 1.7.99.5
   H(+) + (6R)-5,10-methylenetetrahydrofolate + NADPH <-> 5-methyltetrahydrofolate(2-) + NADP(+)  (intracellular)
   Genes: ICDCCJ_1154
   KEGG R01224

3. 5-methyltetrahydrofolate:NAD+ oxidoreductase, EC 1.5.1.20
   H(+) + NADH(2-) + (6R)-5,10-methylenetetrahydrofolate <-> 5-methyltetrahydrofolate(2-) + NAD(+)  (intracellular)
   Genes: ICDCCJ_1154
   KEGG R07168

4. 5-Methyltetrahydrofolate:L-homocysteine S-methyltransferase, EC 2.1.1.13, 2.1.1.14
   L-methionine zwitterion + (6S)-5,6,7,8-tetrahydrofolate <-> homocysteine zwitterion + 5-methyltetrahydrofolate(2-)  (intracellular)
   Genes: ICDCCJ_1153
   KEGG R00946

5. 5-methyltetrahydrofolate:ferredoxin oxidoreductase, EC 1.5.7.1
   2 H(+) + 2 reduced ferredoxin + (6R)-5,10-methylenetetrahydrofolate <-> 2 oxidized ferredoxin + 5-methyltetrahydrofolate(2-)  (intracellular)
   Genes: ICDCCJ_1154
   KEGG R01217

6. 5,10-methylenetetrahydrofolate:NAD+ oxidoreductase, EC 1.5.1.15, 1.5.1.5
   (6R)-5,10-methylenetetrahydrofolate + NAD(+) <-> NADH(2-) + (6R)-5,10-methenyltetrahydrofolate  (intracellular)
   Genes: ICDCCJ_820
   KEGG R01218

7. R04326, EC 2.1.2.2
   H2O + N(1)-(5-phospho-D-ribosyl)glycinamide(1-) + (6R)-5,10-methenyltetrahydrofolate <-> 2 H(+) + N(2)-formyl-N(1)-(5-phospho-D-ribosyl)glycinamide(2-) + (6S)-5,6,7,8-tetrahydrofolate  (intracellular)
   Genes: ICDCCJ_180
   KEGG R04326

8. 10-Formyltetrahydrofolate:5'-phosphoribosylglycinamide formyltransferase, EC 2.1.2.2
   H(+) + N(2)-formyl-N(1)-(5-phospho-D-ribosyl)glycinamide(2-) + (6S)-5,6,7,8-tetrahydrofolate <-> 10-formyltetrahydrofolate(2-) + N(1)-(5-phospho-D-ribosyl)glycinamide(1-)  (intracellular)
   Genes: ICDCCJ_180 or ICDCCJ_918
   KEGG R04325

9. 10-Formyltetrahydrofolate:5'-phosphoribosyl-5-amino-4-imidazolecarboxamide formyltransferase, EC 2.1.2.3
   10-formyltetrahydrofolate(2-) + 5-amino-1-(5-phospho-D-ribosyl)imidazole-4-carboxamide(2-) <-> 5-formamido-1-(5-phospho-D-ribosyl)imidazole-4-carboxamide(2-) + (6S)-5,6,7,8-tetrahydrofolate  (intracellular)
   Genes: ICDCCJ_918 or ICDCCJ_180
   KEGG R04560

10. 5,10-Methylenetetrahydrofolate:glycine hydroxymethyltransferase, EC 2.1.2.1
   (6R)-5,10-methylenetetrahydrofolate + H2O + glycine <-> L-serine + (6S)-5,6,7,8-tetrahydrofolate  (intracellular)
   Genes: ICDCCJ_366
   KEGG R00945

11. 10-Formyltetrahydrofolate amidohydrolase, EC 3.5.1.10
   H2O + 10-formyltetrahydrofolate(2-) <-> H(+) + formate + (6S)-5,6,7,8-tetrahydrofolate  (intracellular)
   Genes: ICDCCJ_762
   KEGG R00944

12. Formate:tetrahydrofolate ligase (ADP-forming), EC 3.5.4.9, 6.3.4.3
   ATP + formate + (6S)-5,6,7,8-tetrahydrofolate <-> 10-formyltetrahydrofolate(2-) + ADP + phosphate  (intracellular)
   Genes: ICDCCJ_180 or ICDCCJ_918
   KEGG R00943

13. 5,10-Methenyltetrahydrofolate 5-hydrolase (decyclizing), EC 3.5.4.9, 6.3.4.3
   H2O + (6R)-5,10-methenyltetrahydrofolate <-> H(+) + 10-formyltetrahydrofolate(2-)  (intracellular)
   Genes: ICDCCJ_820
   KEGG R01655

14. 10-Formyltetrahydrofolate:L-methionyl-tRNA N-formyltransferase, EC 2.1.2.9
   (6S)-5,6,7,8-tetrahydrofolate + N-formylmethionyl-tRNA(fMet) <-> 10-formyltetrahydrofolate(2-) + Met-tRNA(Met)  (intracellular)
   Genes: ICDCCJ_91
   KEGG R03940

15. 5,10-Methylenetetrahydrofolate:D-alanine 2-hydroxymethyltransferase, EC 2.1.2.7
   D-alanine zwitterion + (6R)-5,10-methylenetetrahydrofolate + H2O <-> 2-methylserine zwitterion + (6S)-5,6,7,8-tetrahydrofolate  (intracellular)
   Genes: ICDCCJ_366
   KEGG R01225

16. S-aminomethyldihydrolipoylprotein:(6S)-tetrahydrofolate aminomethyltransferase (ammonia-forming), EC 2.1.2.10
   NH4(+) + dihydrolipoylprotein + (6R)-5,10-methylenetetrahydrofolate <-> (6S)-5,6,7,8-tetrahydrofolate + S(8)-aminomethyldihydrolipoylprotein  (intracellular)
   Genes: ICDCCJ_366
   KEGG R04125

17. 5,10-methylenetetrahydrofolate:NADP+ oxidoreductase, EC 1.5.1.5
   (6R)-5,10-methylenetetrahydrofolate + NADP(+) <-> (6R)-5,10-methenyltetrahydrofolate + NADPH  (intracellular)
   Genes: ICDCCJ_820
   KEGG R01220

Genes: ICDCCJ_180, ICDCCJ_918, ICDCCJ_22, ICDCCJ_366, ICDCCJ_762, ICDCCJ_1154, ICDCCJ_820, ICDCCJ_91, ICDCCJ_1153

Subsystem: One carbon pool by folate